Cardiolipin Biosynthesis CL(16:1(9Z)/18:1(11Z)/22:6(4Z,7Z,10Z,13Z,16Z,19Z)/22:6(4Z,7Z,10Z,13Z,16Z,19Z)) (SMP0093155, PW094176)

Organism: Rattus norvegicus
Category: Metabolic

Description
Cardiolipin (CL) is an important component of the inner mitochondrial membrane where it constitutes about 20% of the total lipid composition. It is essential for the optimal function of numerous enzymes that are involved in mitochondrial energy metabolism (Wikipedia). Cardiolipin biosynthesis occurs mainly in the mitochondria, but there also exists an alternative synthesis route for CDP-diacylglycerol that takes place in the endoplasmic reticulum. This second route may supplement this pathway. All membrane-localized enzymes are coloured dark green in the image. First, dihydroxyacetone phosphate (or glycerone phosphate) from glycolysis is used by the cytosolic enzyme glycerol-3-phosphate dehydrogenase [NAD(+)] to synthesize sn-glycerol 3-phosphate. Second, the mitochondrial outer membrane enzyme glycerol-3-phosphate acyltransferase esterifies an acyl-group to the sn-1 position of sn-glycerol 3-phosphate to form 1-acyl-sn-glycerol 3-phosphate (lysophosphatidic acid or LPA). Third, the enzyme 1-acyl-sn-glycerol-3-phosphate acyltransferase converts LPA into phosphatidic acid (PA or 1,2-diacyl-sn-glycerol 3-phosphate) by esterifying an acyl-group to the sn-2 position of the glycerol backbone. PA is then transferred to the inner mitochondrial membrane to continue cardiolipin synthesis. Fourth, magnesium-dependent phosphatidate cytidylyltransferase catalyzes the conversion of PA into CDP-diacylglycerol. Fifth, CDP-diacylglycerol--glycerol-3-phosphate 3-phosphatidyltransferase synthesizes phosphatidylglycerophosphate (PGP). Sixth, phosphatidylglycerophosphatase and protein-tyrosine phosphatase dephosphorylates PGP to form phosphatidylglycerol (PG). Last, cardiolipin synthase catalyzes the synthesis of cardiolipin by transferring a phosphatidyl group from a second CDP-diacylglycerol to PG. It requires a divalent metal cation cofactor.

Steps
1. NADH + Dihydroxyacetone phosphate + Hydrogen Ion => NAD + Glycerol 3-phosphate; catalysed by Glycerol-3-phosphate dehydrogenase [NAD(+)], cytoplasmic (Gpd1l)
2. Palmitoleyl-CoA + Glycerol 3-phosphate => Coenzyme A + LPA(16:1(9Z)/0:0); catalysed by Glycerol-3-phosphate acyltransferase 2, mitochondrial (Gpat2)
3. LPA(16:1(9Z)/0:0) + cis-Vaccenoyl-CoA => Coenzyme A + PA(16:1(9Z)/18:1(11Z)); catalysed by 1-acylglycerol-3-phosphate O-acyltransferase 1
4. Transport: PA(16:1(9Z)/18:1(11Z)) [Mitochondrial Outer Membrane] => PA(16:1(9Z)/18:1(11Z)) [Mitochondrial Inner Membrane]
5. PA(16:1(9Z)/18:1(11Z)) + Cytidine triphosphate => CDP-DG(16:1(9Z)/18:1(11Z)) + Pyrophosphate; catalysed by Phosphatidate cytidylyltransferase (Cds2); EC 2.7.7.41
6. CDP-DG(16:1(9Z)/18:1(11Z)) + Glycerol 3-phosphate => Cytidine monophosphate + PGP(16:1(9Z)/18:1(11Z)); catalysed by CDP-diacylglycerol--glycerol-3-phosphate 3-phosphatidyltransferase (Pgs1); EC 2.7.8.5
7. Water + PGP(16:1(9Z)/18:1(11Z)) => PG(16:1(9Z)/18:1(11Z)) + Phosphate; catalysed by Phosphatidylglycerophosphatase and protein-tyrosine phosphatase 1 (Ptpmt1)
8. PG(16:1(9Z)/18:1(11Z)) + CDP-DG(22:6(4Z,7Z,10Z,13Z,16Z,19Z)/22:6(4Z,7Z,10Z,13Z,16Z,19Z)) => Cytidine monophosphate + CL(16:1(9Z)/18:1(11Z)/22:6(4Z,7Z,10Z,13Z,16Z,19Z)/22:6(4Z,7Z,10Z,13Z,16Z,19Z)); catalysed by Cardiolipin synthase (CMP-forming) (Crls1)

Linked pathways
Glycolysis via Dihydroxyacetone phosphate

Proteins
Phosphatidate cytidylyltransferase (Cds2, G3V8W2); Phosphatidylglycerophosphatase and protein-tyrosine phosphatase 1 (Ptpmt1, G3V7B6); CDP-diacylglycerol--glycerol-3-phosphate 3-phosphatidyltransferase (Pgs1, D4A5W8); Cardiolipin synthase (CMP-forming) (Crls1, Q5U2V5); Glycerol-3-phosphate dehydrogenase [NAD(+)] (Gpd1l, D3ZAP9); Glycerol-3-phosphate acyltransferase 2, mitochondrial (Gpat2, D3ZI76); 1-acylglycerol-3-phosphate O-acyltransferase 1

Metabolites
CDP-DG(16:1(9Z)/18:1(11Z)); CDP-DG(22:6(4Z,7Z,10Z,13Z,16Z,19Z)/22:6(4Z,7Z,10Z,13Z,16Z,19Z)); CL(16:1(9Z)/18:1(11Z)/22:6(4Z,7Z,10Z,13Z,16Z,19Z)/22:6(4Z,7Z,10Z,13Z,16Z,19Z)); Coenzyme A; Cytidine monophosphate; Cytidine triphosphate; Dihydroxyacetone phosphate; Glycerol 3-phosphate; Hydrogen Ion; LPA(16:1(9Z)/0:0); NAD; NADH; PA(16:1(9Z)/18:1(11Z)); PG(16:1(9Z)/18:1(11Z)); PGP(16:1(9Z)/18:1(11Z)); Palmitoleyl-CoA; Phosphate; Pyrophosphate; Water; cis-Vaccenoyl-CoA